Transport, periplasmatic in Escherichia coli 3003 (part 2 of 6)
Subsystem of AGORA2 Escherichia coli 3003, a genome-scale metabolic model of Escherichia coli 3003, version 2.01. It holds 1139 reactions.

reaction | equation | compartment | EC | gene rule | PMID
AKGt2rpp: 2-oxoglutarate reversible transport via symport, periplasmatic | 2-Oxoglutarate [periplasm] + H+ [periplasm] <-> 2-Oxoglutarate [cytosol] + H+ [cytosol] | several | - | - | -
ALAASPtex: L-alanyl-L-aspartate diffusion extracellular to periplasm | L-alanyl-L-aspartate [extracellular space] <-> L-alanyl-L-aspartate [periplasm] | several | - | - | -
ALAASPabcpp: L-alanyl-L-aspartate transport via ABC system, periplasmatic | L-alanyl-L-aspartate [periplasm] + ATP [cytosol] + H2O [cytosol] -> ADP [cytosol] + L-alanyl-L-aspartate [cytosol] + H+ [cytosol] + phosphate [cytosol] | several | - | - | -
ALAGLNtex: L-alanyl-L-glutamine diffusion extracellular to periplasm | L-alanyl-L-glutamine [extracellular space] <-> L-alanyl-L-glutamine [periplasm] | several | - | - | -
ALAGLNabcpp: L-alanyl-L-glutamine transport via ABC system, periplasmatic | L-alanyl-L-glutamine [periplasm] + ATP [cytosol] + H2O [cytosol] -> ADP [cytosol] + L-alanyl-L-glutamine [cytosol] + H+ [cytosol] + phosphate [cytosol] | several | - | - | -
ALAGLUtex: L-alanyl-L-glutamate diffusion extracellular to periplasm | L-alanyl-L-glutamate [extracellular space] <-> L-alanyl-L-glutamate [periplasm] | several | - | - | -
ALAGLUabcpp: L-alanyl-L-glutamate transport via ABC system, periplasmatic | L-alanyl-L-glutamate [periplasm] + ATP [cytosol] + H2O [cytosol] -> ADP [cytosol] + L-alanyl-L-glutamate [cytosol] + H+ [cytosol] + phosphate [cytosol] | several | - | - | -
ALAGLYtex: L-alanylglycine diffusion extracellular to periplasm | L-alanylglycine [extracellular space] <-> L-alanylglycine [periplasm] | several | - | - | -
ALAGLYabcpp: L-alanylglycine transport via ABC system, periplasmatic | L-alanylglycine [periplasm] + ATP [cytosol] + H2O [cytosol] -> ADP [cytosol] + L-alanylglycine [cytosol] + H+ [cytosol] + phosphate [cytosol] | several | - | - | -
ALAHIStex: L-alanyl-L-histidine diffusion extracellular to periplasm | L-alanyl-L-histidine [extracellular space] <-> L-alanyl-L-histidine [periplasm] | several | - | - | -
ALAHISabcpp: L-alanyl-L-histidine transport via ABC system, periplasmatic | L-alanyl-L-histidine [periplasm] + ATP [cytosol] + H2O [cytosol] -> ADP [cytosol] + L-alanyl-L-histidine [cytosol] + H+ [cytosol] + phosphate [cytosol] | several | - | - | -
ALALEUtex: L-alanyl-L-leucine diffusion extracellular to periplasm | L-alanyl-L-leucine [extracellular space] <-> L-alanyl-L-leucine [periplasm] | several | - | - | -
ALALEUabcpp: L-alanyl-L-leucine transport via ABC system, periplasmatic | L-alanyl-L-leucine [periplasm] + ATP [cytosol] + H2O [cytosol] -> ADP [cytosol] + L-alanyl-L-leucine [cytosol] + H+ [cytosol] + phosphate [cytosol] | several | - | - | -
ALATHRtex: L-alanyl-L-threonine diffusion extracellular to periplasm | L-alanyl-L-threonine [extracellular space] <-> L-alanyl-L-threonine [periplasm] | several | - | - | -
ALATHRabcpp: L-alanyl-L-threonine transport via ABC system, periplasmatic | L-alanyl-L-threonine [periplasm] + ATP [cytosol] + H2O [cytosol] -> ADP [cytosol] + L-alanyl-L-threonine [cytosol] + H+ [cytosol] + phosphate [cytosol] | several | - | - | -
ALA_Dtex: D-alanine diffusion extracellular to periplasm | D-alanine [extracellular space] <-> D-alanine [periplasm] | several | - | - | -
DALAt2rpp: D-Alanine Transport via Proton Symport, periplasmatic | D-alanine [periplasm] + H+ [periplasm] <-> D-alanine [cytosol] + H+ [cytosol] | several | - | - | -
ALA_Ltex: L-alanine diffusion extracellular to periplasm | L-alanine [extracellular space] <-> L-alanine [periplasm] | several | - | - | -
ALAPAT4tepp: Transport of Alanine via Pat4, periplasmatic | L-alanine [periplasm] <-> L-alanine [cytosol] | several | - | - | -
ALAt2pp: L-alanine transport in via proton symport, periplasmatic | L-alanine [periplasm] + H+ [periplasm] -> L-alanine [cytosol] + H+ [cytosol] | several | - | - | -
ALLTNtex: Allantoin diffusion extracellular to periplasm | Allantoin [extracellular space] <-> Allantoin [periplasm] | several | - | - | -
ALLTNt2rpp: Allatoin transport in via proton symport, periplasmatic | Allantoin [periplasm] + H+ [periplasm] <-> Allantoin [cytosol] + H+ [cytosol] | several | - | - | -
ALPZ_4OH_GLCtex: 4-Hydroxyalprazolam Glucuronide diffusion extracellular to periplasm | 4-Hydroxyalprazolam Glucuronide [extracellular space] <-> 4-Hydroxyalprazolam Glucuronide [periplasm] | several | - | - | -
ALPZ_4OH_GLCt2pp: Glucuronate transport in via proton symport 4-Hydroxyalprazolam Glucuronide, periplasmatic | 4-Hydroxyalprazolam Glucuronide [periplasm] + H+ [periplasm] -> 4-Hydroxyalprazolam Glucuronide [cytosol] + H+ [cytosol] | several | - | - | -
ALPZ_4OHtepp: beta-glucuronidase reaction product export 4-Hydroxyalprazolam, periplasmatic | 4-Hydroxyalprazolam [cytosol] -> 4-Hydroxyalprazolam [periplasm] | several | - | - | -
ALPZ_4OHtex: 4-Hydroxyalprazolam diffusion extracellular to periplasm | 4-Hydroxyalprazolam [extracellular space] <-> 4-Hydroxyalprazolam [periplasm] | several | - | - | -
ALPZ_AOH_GLCtex: Alpha-Hydroxyalprazolam Glucuronide diffusion extracellular to periplasm | Alpha-Hydroxyalprazolam Glucuronide [extracellular space] <-> Alpha-Hydroxyalprazolam Glucuronide [periplasm] | several | - | - | -
ALPZ_AOH_GLCt2pp: Glucuronate transport in via proton symport Alpha-Hydroxyalprazolam Glucuronide, periplasmatic | Alpha-Hydroxyalprazolam Glucuronide [periplasm] + H+ [periplasm] -> Alpha-Hydroxyalprazolam Glucuronide [cytosol] + H+ [cytosol] | several | - | - | -
ALPZ_AOHtepp: beta-glucuronidase reaction product export Alpha-Hydroxyalprazolam, periplasmatic | Alpha-Hydroxyalprazolam [cytosol] -> Alpha-Hydroxyalprazolam [periplasm] | several | - | - | -
ALPZ_AOHtex: Alpha-Hydroxyalprazolam diffusion extracellular to periplasm | Alpha-Hydroxyalprazolam [extracellular space] <-> Alpha-Hydroxyalprazolam [periplasm] | several | - | - | -
AM14_GLCtex: Desmethylalfentanil Glucuronide (AM14 Glucuronide) diffusion extracellular to periplasm | Desmethylalfentanil Glucuronide (AM14 Glucuronide) [extracellular space] <-> Desmethylalfentanil Glucuronide (AM14 Glucuronide) [periplasm] | several | - | - | -
AM14_GLCt2pp: Glucuronate transport in via proton symport Desmethylalfentanil Glucuronide (AM14 Glucuronide), periplasmatic | Desmethylalfentanil Glucuronide (AM14 Glucuronide) [periplasm] + H+ [periplasm] -> Desmethylalfentanil Glucuronide (AM14 Glucuronide) [cytosol] + H+ [cytosol] | several | - | - | -
AM14tepp: beta-glucuronidase reaction product export Desmethylalfentanil (AM14), periplasmatic | Desmethylalfentanil (AM14) [cytosol] -> Desmethylalfentanil (AM14) [periplasm] | several | - | - | -
AM14tex: Desmethylalfentanil (AM14) diffusion extracellular to periplasm | Desmethylalfentanil (AM14) [extracellular space] <-> Desmethylalfentanil (AM14) [periplasm] | several | - | - | -
AM1CCStepp: beta-glucuronidase reaction product export AM1c (cyclosporine), periplasmatic | AM1c (cyclosporine) [cytosol] -> AM1c (cyclosporine) [periplasm] | several | - | - | -
AM1CCStex: AM1c (cyclosporine) diffusion extracellular to periplasm | AM1c (cyclosporine) [extracellular space] <-> AM1c (cyclosporine) [periplasm] | several | - | - | -
AM1CGLCtex: AM1c-glucuronide (cyclosporine) diffusion extracellular to periplasm | AM1c-glucuronide (cyclosporine) [extracellular space] <-> AM1c-glucuronide (cyclosporine) [periplasm] | several | - | - | -
AM1CGLCt2pp: Glucuronate transport in via proton symport AM1c-glucuronide (cyclosporine), periplasmatic | AM1c-glucuronide (cyclosporine) [periplasm] + H+ [periplasm] -> AM1c-glucuronide (cyclosporine) [cytosol] + H+ [cytosol] | several | - | - | -
AM5_GLCtex: N-(4-Hydroxyphenyl)Propanamide Glucuronide (AM5 Glucuronide) diffusion extracellular to periplasm | N-(4-Hydroxyphenyl)Propanamide Glucuronide (AM5 Glucuronide) [extracellular space] <-> N-(4-Hydroxyphenyl)Propanamide Glucuronide (AM5 Glucuronide) [periplasm] | several | - | - | -
AM5_GLCt2pp: Glucuronate transport in via proton symport N-(4-Hydroxyphenyl)Propanamide Glucuronide (AM5 Glucuronide), periplasmatic | N-(4-Hydroxyphenyl)Propanamide Glucuronide (AM5 Glucuronide) [periplasm] + H+ [periplasm] -> N-(4-Hydroxyphenyl)Propanamide Glucuronide (AM5 Glucuronide) [cytosol] + H+ [cytosol] | several | - | - | -
AM5tepp: beta-glucuronidase reaction product export N-(4-Hydroxyphenyl)Propanamide (AM5), periplasmatic | N-(4-Hydroxyphenyl)Propanamide (AM5) [cytosol] -> N-(4-Hydroxyphenyl)Propanamide (AM5) [periplasm] | several | - | - | -
AM5tex: N-(4-Hydroxyphenyl)Propanamide (AM5) diffusion extracellular to periplasm | N-(4-Hydroxyphenyl)Propanamide (AM5) [extracellular space] <-> N-(4-Hydroxyphenyl)Propanamide (AM5) [periplasm] | several | - | - | -
AM6_GLCtex: Desmethylnoralfentanil Glucuronide (AM6 Glucuronide) diffusion extracellular to periplasm | Desmethylnoralfentanil Glucuronide (AM6 Glucuronide) [extracellular space] <-> Desmethylnoralfentanil Glucuronide (AM6 Glucuronide) [periplasm] | several | - | - | -
AM6_GLCt2pp: Glucuronate transport in via proton symport Desmethylnoralfentanil Glucuronide (AM6 Glucuronide), periplasmatic | Desmethylnoralfentanil Glucuronide (AM6 Glucuronide) [periplasm] + H+ [periplasm] -> Desmethylnoralfentanil Glucuronide (AM6 Glucuronide) [cytosol] + H+ [cytosol] | several | - | - | -
AM6tepp: beta-glucuronidase reaction product export Desmethylnoralfentanil (AM6), periplasmatic | Desmethylnoralfentanil (AM6) [cytosol] -> Desmethylnoralfentanil (AM6) [periplasm] | several | - | - | -
AM6tex: Desmethylnoralfentanil (AM6) diffusion extracellular to periplasm | Desmethylnoralfentanil (AM6) [extracellular space] <-> Desmethylnoralfentanil (AM6) [periplasm] | several | - | - | -
AMIO_C_GLCtex: Carboxylamiodarone Glucuronide (M19) diffusion extracellular to periplasm | Carboxylamiodarone Glucuronide (M19) [extracellular space] <-> Carboxylamiodarone Glucuronide (M19) [periplasm] | several | - | - | -
AMIO_C_GLCt2pp: Glucuronate transport in via proton symport Carboxylamiodarone Glucuronide (M19), periplasmatic | Carboxylamiodarone Glucuronide (M19) [periplasm] + H+ [periplasm] -> Carboxylamiodarone Glucuronide (M19) [cytosol] + H+ [cytosol] | several | - | - | -
AMIO_Ctepp: beta-glucuronidase reaction product export Carboxylamiodarone (M12), periplasmatic | Carboxylamiodarone (M12) [cytosol] -> Carboxylamiodarone (M12) [periplasm] | several | - | - | -
AMIO_Ctex: Carboxylamiodarone (M12) diffusion extracellular to periplasm | Carboxylamiodarone (M12) [extracellular space] <-> Carboxylamiodarone (M12) [periplasm] | several | - | - | -
AMIO_GLCtex: Amiodarone Glucuronide (M16) diffusion extracellular to periplasm | Amiodarone Glucuronide (M16) [extracellular space] <-> Amiodarone Glucuronide (M16) [periplasm] | several | - | - | -
AMIO_GLCt2pp: Glucuronate transport in via proton symport Amiodarone Glucuronide (M16), periplasmatic | Amiodarone Glucuronide (M16) [periplasm] + H+ [periplasm] -> Amiodarone Glucuronide (M16) [cytosol] + H+ [cytosol] | several | - | - | -
AMIOtepp: beta-glucuronidase reaction product export Amiodarone, periplasmatic | Amiodarone [cytosol] -> Amiodarone [periplasm] | several | - | - | -
AMIOtex: Amiodarone diffusion extracellular to periplasm | Amiodarone [extracellular space] <-> Amiodarone [periplasm] | several | - | - | -
AMNTD_M6_GLCtex: Amantadine M6 Glucuronide diffusion extracellular to periplasm | Amantadine M6 Glucuronide [extracellular space] <-> Amantadine M6 Glucuronide [periplasm] | several | - | - | -
AMNTD_M6_GLCt2pp: Glucuronate transport in via proton symport Amantadine M6 Glucuronide, periplasmatic | Amantadine M6 Glucuronide [periplasm] + H+ [periplasm] -> Amantadine M6 Glucuronide [cytosol] + H+ [cytosol] | several | - | - | -
AMNTD_M6tepp: beta-glucuronidase reaction product export Oxidation Product Of M3 M6, periplasmatic | Oxidation Product Of M3 M6 [cytosol] -> Oxidation Product Of M3 M6 [periplasm] | several | - | - | -
AMNTD_M6tex: Oxidation Product Of M3 M6 diffusion extracellular to periplasm | Oxidation Product Of M3 M6 [extracellular space] <-> Oxidation Product Of M3 M6 [periplasm] | several | - | - | -
AMN_B_GLY_GLCtex: 4-Aminobenzoylglycine Glucuronide diffusion extracellular to periplasm | 4-Aminobenzoylglycine Glucuronide [extracellular space] <-> 4-Aminobenzoylglycine Glucuronide [periplasm] | several | - | - | -
AMN_B_GLY_GLCt2pp: Glucuronate transport in via proton symport 4-Aminobenzoylglycine Glucuronide, periplasmatic | 4-Aminobenzoylglycine Glucuronide [periplasm] + H+ [periplasm] -> 4-Aminobenzoylglycine Glucuronide [cytosol] + H+ [cytosol] | several | - | - | -
AMN_B_GLYtepp: beta-glucuronidase reaction product export 4-Aminobenzoylglycine, periplasmatic | 4-Aminobenzoylglycine [cytosol] -> 4-Aminobenzoylglycine [periplasm] | several | - | - | -
AMN_B_GLYtex: 4-Aminobenzoylglycine diffusion extracellular to periplasm | 4-Aminobenzoylglycine [extracellular space] <-> 4-Aminobenzoylglycine [periplasm] | several | - | - | -
ARAB_Ltex: L-arabinose diffusion extracellular to periplasm | L-arabinose [extracellular space] <-> L-arabinose [periplasm] | several | - | - | -
ARBabcpp: L-arabinose transport via ABC system, periplasmatic | L-arabinose [periplasm] + ATP [cytosol] + H2O [cytosol] -> ADP [cytosol] + L-arabinose [cytosol] + H+ [cytosol] + phosphate [cytosol] | several | 3.6.3.17 | - | -
ARBTtex: Arbutin diffusion extracellular to periplasm | Arbutin [extracellular space] <-> Arbutin [periplasm] | several | - | - | -
ARBTptspp: arbutin transport via PEP:Pyr PTS, periplasmatic | Arbutin [periplasm] + Phosphoenolpyruvate [cytosol] -> Arbutin 6-phosphate [cytosol] + Pyruvate [cytosol] | several | - | - | -
ARG_Ltex: L-arginine diffusion extracellular to periplasm | L-arginine [extracellular space] <-> L-arginine [periplasm] | several | - | - | -
r1667pp: Y+Lat2 Utilized Transport, periplasmatic | L-arginine [periplasm] + Ornithine [cytosol] <-> L-arginine [cytosol] + Ornithine [periplasm] | several | - | - | -
ORNabcpp: ornithine transport via ABC system, periplasmatic | ATP [cytosol] + H2O [cytosol] + Ornithine [periplasm] -> ADP [cytosol] + H+ [cytosol] + Ornithine [cytosol] + phosphate [cytosol] | several | 3.6.3.21 | - | -
PTRCORNt7pp: putrescine/ornithine antiporter, periplasmatic | Ornithine [cytosol] + Putrescine [periplasm] <-> Ornithine [periplasm] + Putrescine [cytosol] | several | - | - | -
ORNtex: Ornithine diffusion extracellular to periplasm | Ornithine [extracellular space] <-> Ornithine [periplasm] | several | - | - | -
PTRCtex2pp: putrescine excretion (cytosol to extracellular), periplasmatic | Putrescine [cytosol] -> Putrescine [periplasm] | several | - | - | -
PTRCabcpp: Putrescine-ABC transport, periplasmatic | ATP [cytosol] + H2O [cytosol] + Putrescine [periplasm] -> ADP [cytosol] + H+ [cytosol] + phosphate [cytosol] + Putrescine [cytosol] | several | 3.6.3.31 | - | -
PTRCt2pp: putrescine transport in via proton symport, periplasmatic | H+ [periplasm] + Putrescine [periplasm] -> H+ [cytosol] + Putrescine [cytosol] | several | - | - | -
PTRCtex: Putrescine diffusion extracellular to periplasm | Putrescine [extracellular space] <-> Putrescine [periplasm] | several | - | - | -
ASN_Ltex: L-asparagine diffusion extracellular to periplasm | L-asparagine [extracellular space] <-> L-asparagine [periplasm] | several | - | - | -
ASNt2rpp: L-asparagine reversible transport via proton symport, periplasmatic | L-asparagine [periplasm] + H+ [periplasm] <-> L-asparagine [cytosol] + H+ [cytosol] | several | - | - | -
ASP_Ltex: L-aspartate diffusion extracellular to periplasm | L-aspartate [extracellular space] <-> L-aspartate [periplasm] | several | - | - | -
ASPabcpp: L-aspartate transport via ABC system, periplasmatic | L-aspartate [periplasm] + ATP [cytosol] + H2O [cytosol] -> ADP [cytosol] + L-aspartate [cytosol] + H+ [cytosol] + phosphate [cytosol] | several | 3.6.3.21 | - | -
ASPt2_2ipp: Aspartate transport via proton symport (2 H) irreversible, periplasmatic | L-aspartate [periplasm] + 2 H+ [periplasm] -> L-aspartate [cytosol] + 2 H+ [cytosol] | several | - | - | -
ASPt2_3pp: L-asparate transport via proton symport (3 H), periplasmatic | L-aspartate [periplasm] + 3 H+ [periplasm] -> L-aspartate [cytosol] + 3 H+ [cytosol] | several | - | - | -
ATVACIDtepp: beta-glucuronidase reaction product export atorvastatin-acid, periplasmatic | atorvastatin-acid [cytosol] -> atorvastatin-acid [periplasm] | several | - | - | -
ATVACIDtex: atorvastatin-acid diffusion extracellular to periplasm | atorvastatin-acid [extracellular space] <-> atorvastatin-acid [periplasm] | several | - | - | -
ATVACYLGLUCtex: atorvastatin-acyl-glucuronide / G2 diffusion extracellular to periplasm | atorvastatin-acyl-glucuronide / G2 [extracellular space] <-> atorvastatin-acyl-glucuronide / G2 [periplasm] | several | - | - | -
ATVACYLGLUCt2pp: Glucuronate transport in via proton symport atorvastatin-acyl-glucuronide / G2, periplasmatic | atorvastatin-acyl-glucuronide / G2 [periplasm] + H+ [periplasm] -> atorvastatin-acyl-glucuronide / G2 [cytosol] + H+ [cytosol] | several | - | - | -
ATVETHGLUCtex: atorvastatin-ether-glucuronide -G1 diffusion extracellular to periplasm | atorvastatin-ether-glucuronide -G1 [extracellular space] <-> atorvastatin-ether-glucuronide -G1 [periplasm] | several | - | - | -
ATVETHGLUCt2pp: Glucuronate transport in via proton symport atorvastatin-ether-glucuronide -G1, periplasmatic | atorvastatin-ether-glucuronide -G1 [periplasm] + H+ [periplasm] -> atorvastatin-ether-glucuronide -G1 [cytosol] + H+ [cytosol] | several | - | - | -
ATVLACGLUCtex: atorvastatin-lactone-ether-glucuronide / G3 diffusion extracellular to periplasm | atorvastatin-lactone-ether-glucuronide / G3 [extracellular space] <-> atorvastatin-lactone-ether-glucuronide / G3 [periplasm] | several | - | - | -
ATVLACGLUCt2pp: Glucuronate transport in via proton symport atorvastatin-lactone-ether-glucuronide / G3, periplasmatic | atorvastatin-lactone-ether-glucuronide / G3 [periplasm] + H+ [periplasm] -> atorvastatin-lactone-ether-glucuronide / G3 [cytosol] + H+ [cytosol] | several | - | - | -
ATVLACtepp: beta-glucuronidase reaction product export atorvastatin-lactone, periplasmatic | atorvastatin-lactone [cytosol] -> atorvastatin-lactone [periplasm] | several | - | - | -
ATVLACtex: atorvastatin-lactone diffusion extracellular to periplasm | atorvastatin-lactone [extracellular space] <-> atorvastatin-lactone [periplasm] | several | - | - | -
BHPM_GLCtex: Bis-(P-Hydroxy-Phenyl)-Pyridyl-2-Methane Glucuronide diffusion extracellular to periplasm | Bis-(P-Hydroxy-Phenyl)-Pyridyl-2-Methane Glucuronide [extracellular space] <-> Bis-(P-Hydroxy-Phenyl)-Pyridyl-2-Methane Glucuronide [periplasm] | several | - | - | -
BHPM_GLCt2pp: Glucuronate transport in via proton symport Bis-(P-Hydroxy-Phenyl)-Pyridyl-2-Methane Glucuronide, periplasmatic | Bis-(P-Hydroxy-Phenyl)-Pyridyl-2-Methane Glucuronide [periplasm] + H+ [periplasm] -> Bis-(P-Hydroxy-Phenyl)-Pyridyl-2-Methane Glucuronide [cytosol] + H+ [cytosol] | several | - | - | -
BHPMtepp: beta-glucuronidase reaction product export (Bis-(P-Hydroxyphenyl)-Pyridyl-2-Methane, periplasmatic | (Bis-(P-Hydroxyphenyl)-Pyridyl-2-Methane [cytosol] -> (Bis-(P-Hydroxyphenyl)-Pyridyl-2-Methane [periplasm] | several | - | - | -
BHPMtex: (Bis-(P-Hydroxyphenyl)-Pyridyl-2-Methane diffusion extracellular to periplasm | (Bis-(P-Hydroxyphenyl)-Pyridyl-2-Methane [extracellular space] <-> (Bis-(P-Hydroxyphenyl)-Pyridyl-2-Methane [periplasm] | several | - | - | -
BILR_355tepp: beta-glucuronidase reaction product export BILR 355, periplasmatic | BILR 355 [cytosol] -> BILR 355 [periplasm] | several | - | - | -
BILR_355tex: BILR 355 diffusion extracellular to periplasm | BILR 355 [extracellular space] <-> BILR 355 [periplasm] | several | - | - | -
BILR_M10tex: BILR M10 diffusion extracellular to periplasm | BILR M10 [extracellular space] <-> BILR M10 [periplasm] | several | - | - | -
BILR_M10t2pp: Glucuronate transport in via proton symport BILR M10, periplasmatic | BILR M10 [periplasm] + H+ [periplasm] -> BILR M10 [cytosol] + H+ [cytosol] | several | - | - | -
BILR_M12tex: BILR M12 diffusion extracellular to periplasm | BILR M12 [extracellular space] <-> BILR M12 [periplasm] | several | - | - | -
BILR_M12t2pp: Glucuronate transport in via proton symport BILR M12, periplasmatic | BILR M12 [periplasm] + H+ [periplasm] -> BILR M12 [cytosol] + H+ [cytosol] | several | - | - | -
BILR_M14tepp: beta-glucuronidase reaction product export BILR M14, periplasmatic | BILR M14 [cytosol] -> BILR M14 [periplasm] | several | - | - | -
BILR_M14tex: BILR M14 diffusion extracellular to periplasm | BILR M14 [extracellular space] <-> BILR M14 [periplasm] | several | - | - | -
BILR_M15tex: BILR M15 diffusion extracellular to periplasm | BILR M15 [extracellular space] <-> BILR M15 [periplasm] | several | - | - | -
BILR_M15t2pp: Glucuronate transport in via proton symport BILR M15, periplasmatic | BILR M15 [periplasm] + H+ [periplasm] -> BILR M15 [cytosol] + H+ [cytosol] | several | - | - | -
BILR_M16tex: BILR M16 diffusion extracellular to periplasm | BILR M16 [extracellular space] <-> BILR M16 [periplasm] | several | - | - | -
BILR_M16t2pp: Glucuronate transport in via proton symport BILR M16, periplasmatic | BILR M16 [periplasm] + H+ [periplasm] -> BILR M16 [cytosol] + H+ [cytosol] | several | - | - | -
BILR_M7tepp: beta-glucuronidase reaction product export BILR M7, periplasmatic | BILR M7 [cytosol] -> BILR M7 [periplasm] | several | - | - | -
BILR_M7tex: BILR M7 diffusion extracellular to periplasm | BILR M7 [extracellular space] <-> BILR M7 [periplasm] | several | - | - | -
BSN_GLCtex: Bosentan Glucuronide diffusion extracellular to periplasm | Bosentan Glucuronide [extracellular space] <-> Bosentan Glucuronide [periplasm] | several | - | - | -
BSN_GLCt2pp: Glucuronate transport in via proton symport Bosentan Glucuronide, periplasmatic | Bosentan Glucuronide [periplasm] + H+ [periplasm] -> Bosentan Glucuronide [cytosol] + H+ [cytosol] | several | - | - | -
BSNtepp: beta-glucuronidase reaction product export Bosentan, periplasmatic | Bosentan [cytosol] -> Bosentan [periplasm] | several | - | - | -
BSNtex: Bosentan diffusion extracellular to periplasm | Bosentan [extracellular space] <-> Bosentan [periplasm] | several | - | - | -
BTNtex: Biotin diffusion extracellular to periplasm | Biotin [extracellular space] <-> Biotin [periplasm] | several | - | - | -
BTNT5rpp: Biotin uptake via permease (reversible), periplasmatic | Biotin [periplasm] <-> Biotin [cytosol] | several | - | - | -
BUTSO3tex: butanesulfonate diffusion extracellular to periplasm | butanesulfonate [extracellular space] <-> butanesulfonate [periplasm] | several | - | - | -
BUTSO3abcpp: butanesulfonate transport via ABC system, periplasmatic | ATP [cytosol] + butanesulfonate [periplasm] + H2O [cytosol] -> ADP [cytosol] + butanesulfonate [cytosol] + H+ [cytosol] + phosphate [cytosol] | several | - | - | -
BUTtex: butyrate diffusion extracellular to periplasm | Butyrate [extracellular space] <-> Butyrate [periplasm] | several | - | - | -
BUTt2rpp: Butyrate Transport via Proton Symport, Reversible, periplasmatic | Butyrate [periplasm] + H+ [periplasm] <-> Butyrate [cytosol] + H+ [cytosol] | several | - | - | -
BZAMt2rpp: Benzamide transport via proton symport, periplasm | Benzamide [periplasm] + H+ [periplasm] <-> Benzamide [cytosol] + H+ [cytosol] | several | - | - | -
BZ_GLCtex: Benzoic Acid Glucuronide diffusion extracellular to periplasm | Benzoic Acid Glucuronide [extracellular space] <-> Benzoic Acid Glucuronide [periplasm] | several | - | - | -
BZ_GLCt2pp: Glucuronate transport in via proton symport Benzoic Acid Glucuronide, periplasmatic | Benzoic Acid Glucuronide [periplasm] + H+ [periplasm] -> Benzoic Acid Glucuronide [cytosol] + H+ [cytosol] | several | - | - | -
BZtepp: beta-glucuronidase reaction product export Benzoate, periplasmatic | benzoate [cytosol] -> benzoate [periplasm] | several | - | - | -
BZtex: benzoate diffusion extracellular to periplasm | benzoate [extracellular space] <-> benzoate [periplasm] | several | - | - | -
C02528tex: chenodeoxycholate diffusion extracellular to periplasm | chenodeoxycholate [extracellular space] <-> chenodeoxycholate [periplasm] | several | - | - | -
BIACt2pp: Bile acid transport, chenodeoxycholate, periplasmatic | chenodeoxycholate [periplasm] + H+ [periplasm] <-> chenodeoxycholate [cytosol] + H+ [cytosol] | several | - | - | -
CA2tex: calcium(2+) diffusion extracellular to periplasm | calcium(2+) [extracellular space] <-> calcium(2+) [periplasm] | several | 3.6.3.8 | - | -
CAt4ipp: Calcium transport via proton antiport, irreversible, periplasmatic | calcium(2+) [periplasm] + H+ [cytosol] -> calcium(2+) [cytosol] + H+ [periplasm] | several | - | - | -
CARIBUPGLU_Stex: S-carboxy ibuprofen glucuronide diffusion extracellular to periplasm | S-carboxy ibuprofen glucuronide [extracellular space] <-> S-carboxy ibuprofen glucuronide [periplasm] | several | - | - | -
CARIBUPGLU_St2pp: Glucuronate transport in via proton symport (in),S-carboxy ibuprofen glucuronide, periplasmatic | S-carboxy ibuprofen glucuronide [periplasm] + H+ [periplasm] -> S-carboxy ibuprofen glucuronide [cytosol] + H+ [cytosol] | several | - | - | -
CARIBUP_Stepp: beta-glucuronidase reaction product export,S-carboxy ibuprofen, periplasmatic | S-carboxy ibuprofen [cytosol] -> S-carboxy ibuprofen [periplasm] | several | - | - | -
CARIBUP_Stex: S-carboxy ibuprofen diffusion extracellular to periplasm | S-carboxy ibuprofen [extracellular space] <-> S-carboxy ibuprofen [periplasm] | several | - | - | -
CBL1tex: Cob(I)alamin diffusion extracellular to periplasm | Cob(I)alamin [extracellular space] <-> Cob(I)alamin [periplasm] | several | - | - | -
CBL1abcpp: Cob(1)alamin transport via ABC system, periplasmatic | ATP [cytosol] + Cob(I)alamin [periplasm] + H2O [cytosol] -> ADP [cytosol] + Cob(I)alamin [cytosol] + H+ [cytosol] + phosphate [cytosol] | several | 3.6.3.33 | - | -
CBl1tepp: Cobalamin secretion, periplasmatic | Cob(I)alamin [cytosol] -> Cob(I)alamin [periplasm] | several | - | - | -
CBL2tex: Cob(II)alamin diffusion extracellular to periplasm | Cob(II)alamin [extracellular space] <-> Cob(II)alamin [periplasm] | several | - | - | -
CBL2abcpp: Cob(II)alamin transport via ABC system, periplasmatic | ATP [cytosol] + Cob(II)alamin [periplasm] + H2O [cytosol] -> ADP [cytosol] + Cob(II)alamin [cytosol] + H+ [cytosol] + phosphate [cytosol] | several | - | - | -
CBZ_GLCtex: Carbamazepine Glucuronide diffusion extracellular to periplasm | Carbamazepine Glucuronide [extracellular space] <-> Carbamazepine Glucuronide [periplasm] | several | - | - | -
CBZ_GLCt2pp: Glucuronate transport in via proton symport Carbamazepine Glucuronide, periplasmatic | Carbamazepine Glucuronide [periplasm] + H+ [periplasm] -> Carbamazepine Glucuronide [cytosol] + H+ [cytosol] | several | - | - | -
CBZtepp: beta-glucuronidase reaction product export Carbamazepine, periplasmatic | Carbamazepine [cytosol] -> Carbamazepine [periplasm] | several | - | - | -
CBZtex: Carbamazepine diffusion extracellular to periplasm | Carbamazepine [extracellular space] <-> Carbamazepine [periplasm] | several | - | - | -
CD2abc1pp: cadmium transport out via ABC system, periplasmatic | ATP [cytosol] + Cadmium [cytosol] + H2O [cytosol] -> ADP [cytosol] + Cadmium [periplasm] + H+ [cytosol] + phosphate [cytosol] | several | - | - | -
CD2tex: Cadmium diffusion extracellular to periplasm | Cadmium [extracellular space] <-> Cadmium [periplasm] | several | - | - | -
CD6168_GLCtex: CD6168 Glucuronide diffusion extracellular to periplasm | CD6168 Glucuronide [extracellular space] <-> CD6168 Glucuronide [periplasm] | several | - | - | -
CD6168_GLCt2pp: Glucuronate transport in via proton symport CD6168 Glucuronide, periplasmatic | CD6168 Glucuronide [periplasm] + H+ [periplasm] -> CD6168 Glucuronide [cytosol] + H+ [cytosol] | several | - | - | -
CD6168tepp: beta-glucuronidase reaction product export CD6168, periplasmatic | CD6168 [cytosol] -> CD6168 [periplasm] | several | - | - | -
CD6168tex: CD6168 diffusion extracellular to periplasm | CD6168 [extracellular space] <-> CD6168 [periplasm] | several | - | - | -
CGLYtex: L-cysteinylglycine diffusion extracellular to periplasm | L-cysteinylglycine [extracellular space] <-> L-cysteinylglycine [periplasm] | several | - | - | -
CGLYabcpp: L-cysteinylglycine transport via ABC system, periplasmatic | ATP [cytosol] + L-cysteinylglycine [periplasm] + H2O [cytosol] -> ADP [cytosol] + L-cysteinylglycine [cytosol] + H+ [cytosol] + phosphate [cytosol] | several | - | - | -
CHLPHNCL_GLCtex: Chloramphenicol 3-Glucuronide diffusion extracellular to periplasm | Chloramphenicol 3-Glucuronide [extracellular space] <-> Chloramphenicol 3-Glucuronide [periplasm] | several | - | - | -
CHLPHNCL_GLCt2pp: Glucuronate transport in via proton symport Chloramphenicol 3-Glucuronide, periplasmatic | Chloramphenicol 3-Glucuronide [periplasm] + H+ [periplasm] -> Chloramphenicol 3-Glucuronide [cytosol] + H+ [cytosol] | several | - | - | -
CHLPHNCLtepp: beta-glucuronidase reaction product export Chloramphenicol, periplasmatic | Chloramphenicol [cytosol] -> Chloramphenicol [periplasm] | several | - | - | -
CHLPHNCLtex: Chloramphenicol diffusion extracellular to periplasm | Chloramphenicol [extracellular space] <-> Chloramphenicol [periplasm] | several | - | - | -
CHOLATEtex: Cholate diffusion extracellular to periplasm | Cholate [extracellular space] <-> Cholate [periplasm] | several | - | - | -
BIACt1pp: Bile acid transport, cholate, periplasmatic | Cholate [periplasm] + H+ [periplasm] <-> Cholate [cytosol] + H+ [cytosol] | several | - | - | -
CHOLtex: Choline diffusion extracellular to periplasm | Choline [extracellular space] <-> Choline [periplasm] | several | - | - | -
CHLt2rpp: choline transport via proton symport, reversible, periplasmatic | Choline [periplasm] + H+ [periplasm] <-> Choline [cytosol] + H+ [cytosol] | several | - | - | -
CITtex: Citrate diffusion extracellular to periplasm | Citrate [extracellular space] <-> Citrate [periplasm] | several | - | - | -
CITt7pp: Citrate transport via succinate antiport, periplasmatic | Citrate [periplasm] + Succinate [cytosol] <-> Citrate [cytosol] + Succinate [periplasm] | several | - | - | -
SUCCt2_2pp: succinate transport via proton symport (2 H), periplasmatic | 2 H+ [periplasm] + Succinate [periplasm] -> 2 H+ [cytosol] + Succinate [cytosol] | several | - | - | -
SUCCtpp: Succinate transport via diffusion, periplasmatic | Succinate [cytosol] <-> Succinate [periplasm] | several | - | - | -
SUCCt2_3pp: Succintate transport via proton symport (3 H), periplasmatic | 3 H+ [periplasm] + Succinate [periplasm] -> 3 H+ [cytosol] + Succinate [cytosol] | several | - | - | -
SUCCtex: Succinate diffusion extracellular to periplasm | Succinate [extracellular space] <-> Succinate [periplasm] | several | - | - | -
CLCXB_C_GLCtex: Carboxycelecoxib Glucuronide diffusion extracellular to periplasm | Carboxycelecoxib Glucuronide [extracellular space] <-> Carboxycelecoxib Glucuronide [periplasm] | several | - | - | -
CLCXB_C_GLCt2pp: Glucuronate transport in via proton symport Carboxycelecoxib Glucuronide, periplasmatic | Carboxycelecoxib Glucuronide [periplasm] + H+ [periplasm] -> Carboxycelecoxib Glucuronide [cytosol] + H+ [cytosol] | several | - | - | -
CLCXB_Ctepp: beta-glucuronidase reaction product export Carboxycelecoxib, periplasmatic | Carboxycelecoxib [cytosol] -> Carboxycelecoxib [periplasm] | several | - | - | -
CLCXB_Ctex: Carboxycelecoxib diffusion extracellular to periplasm | Carboxycelecoxib [extracellular space] <-> Carboxycelecoxib [periplasm] | several | - | - | -
CLCXB_GLCtex: Celecoxib Glucuronide diffusion extracellular to periplasm | Celecoxib Glucuronide [extracellular space] <-> Celecoxib Glucuronide [periplasm] | several | - | - | -
CLCXB_GLCt2pp: Glucuronate transport in via proton symport Celecoxib Glucuronide, periplasmatic | Celecoxib Glucuronide [periplasm] + H+ [periplasm] -> Celecoxib Glucuronide [cytosol] + H+ [cytosol] | several | - | - | -
CLCXBtepp: beta-glucuronidase reaction product export Celecoxib, periplasmatic | Celecoxib [cytosol] -> Celecoxib [periplasm] | several | - | - | -
CLCXBtex: Celecoxib diffusion extracellular to periplasm | Celecoxib [extracellular space] <-> Celecoxib [periplasm] | several | - | - | -
CLOBI_Ctepp: beta-glucuronidase reaction product export Clopidogrel Carboxylic Acid, periplasmatic | Clopidogrel Carboxylic Acid [cytosol] -> Clopidogrel Carboxylic Acid [periplasm] | several | - | - | -
CLOBI_Ctex: Clopidogrel Carboxylic Acid diffusion extracellular to periplasm | Clopidogrel Carboxylic Acid [extracellular space] <-> Clopidogrel Carboxylic Acid [periplasm] | several | - | - | -
CLOBI_GLCtex: Clopidogrel Acyl-Beta-D-Glucuronide diffusion extracellular to periplasm | Clopidogrel Acyl-Beta-D-Glucuronide [extracellular space] <-> Clopidogrel Acyl-Beta-D-Glucuronide [periplasm] | several | - | - | -
CLOBI_GLCt2pp: Glucuronate transport in via proton symport Clopidogrel Acyl-Beta-D-Glucuronide, periplasmatic | Clopidogrel Acyl-Beta-D-Glucuronide [periplasm] + H+ [periplasm] -> Clopidogrel Acyl-Beta-D-Glucuronide [cytosol] + H+ [cytosol] | several | - | - | -
CLtex: Chloride diffusion extracellular to periplasm | Chloride [extracellular space] <-> Chloride [periplasm] | several | - | - | -
r2137pp: Major Facilitator(MFS) TCDB:2.A.1.14.6, periplasmatic | Chloride [periplasm] <-> Chloride [cytosol] | several | - | - | -
CO2tex: carbon dioxide diffusion extracellular to periplasm | CO2 [extracellular space] <-> CO2 [periplasm] | several | - | - | -
CO2tpp: CO2 Transporter via Diffusion, periplasmatic | CO2 [periplasm] <-> CO2 [cytosol] | several | - | - | -
COBALT2tex: Co2+ diffusion extracellular to periplasm | Co2+ [extracellular space] <-> Co2+ [periplasm] | several | - | - | -
COBALTt5pp: cobalt transport in/out via permease (no H+), periplasmatic | Co2+ [cytosol] <-> Co2+ [periplasm] | several | - | - | -
CRNtex: L-Carnitine diffusion extracellular to periplasm | L-Carnitine [extracellular space] <-> L-Carnitine [periplasm] | several | - | - | -
CRNt7pp: Carnitine/butyrobetaine antiporter, periplasmatic | L-Carnitine [periplasm] + gamma-butyrobetaine [cytosol] <-> L-Carnitine [cytosol] + gamma-butyrobetaine [periplasm] | several | - | - | -
GBBTNtex: gamma-butyrobetaine diffusion extracellular to periplasm | gamma-butyrobetaine [extracellular space] <-> gamma-butyrobetaine [periplasm] | several | - | - | -
CRVSM1tepp: beta-glucuronidase reaction product export cerivastatin-M1, periplasmatic | cerivastatin-M1 [cytosol] -> cerivastatin-M1 [periplasm] | several | - | - | -
CRVSM1tex: cerivastatin-M1 diffusion extracellular to periplasm | cerivastatin-M1 [extracellular space] <-> cerivastatin-M1 [periplasm] | several | - | - | -
CRVSM23tepp: beta-glucuronidase reaction product export cerivastatin-M23, periplasmatic | cerivastatin-M23 [cytosol] -> cerivastatin-M23 [periplasm] | several | - | - | -
CRVSM23tex: cerivastatin-M23 diffusion extracellular to periplasm | cerivastatin-M23 [extracellular space] <-> cerivastatin-M23 [periplasm] | several | - | - | -
CSNtex: cytosine diffusion extracellular to periplasm | cytosine [extracellular space] <-> cytosine [periplasm] | several | - | - | -
CSNt2pp: cytosine transport in via proton symport, periplasmatic | cytosine [periplasm] + H+ [periplasm] -> cytosine [cytosol] + H+ [cytosol] | several | - | - | -
CTBTtex: crotonobetaine diffusion extracellular to periplasm | crotonobetaine [extracellular space] <-> crotonobetaine [periplasm] | several | - | - | -
CTBTtpp: Crotonobetaine transport, periplasmatic | crotonobetaine [cytosol] -> crotonobetaine [periplasm] | several | - | - | -
CU2tex: Cu2+ diffusion extracellular to periplasm | Cu2+ [extracellular space] <-> Cu2+ [periplasm] | several | - | - | -
Cuabcpp: Copper transport via ABC system, periplasmatic | ATP [cytosol] + Cu2+ [periplasm] + H2O [cytosol] -> ADP [cytosol] + Cu2+ [cytosol] + H+ [cytosol] + phosphate [cytosol] | several | - | - | -
Cut1pp: Copper export via ATPase, periplasmatic | ATP [cytosol] + Cu2+ [cytosol] + H2O [cytosol] -> ADP [cytosol] + Cu2+ [periplasm] + H+ [cytosol] + phosphate [cytosol] | several | - | - | -